Cofactor and Prosthetic Group Metabolism in an organism or community that the file does not name
Subsystem of YH_bin_36_pep (JianfengLiu1/Biohydrogen_GEMs_iMeta), a genome-scale metabolic model of an organism or community that the file does not name. It holds 4 reactions and 3 genes.
The model file names no subsystems; reactions are grouped by the subsystem or pathway that their identifiers have in BiGG, VMH, KEGG or MetaCyc, so a group may be only a fragment of its pathway.

1. Aminopyrimidine aminohydrolase (AMPAH)
   H2O + Thiamin => 4-Amino-5-hydroxymethyl-2-methylpyrimidine + 4-Methyl-5-(2-hydroxyethyl)-thiazole + H+  (cytosol)

2. 6-hydroxymethyl-dihydropterin pyrophosphokinase (HPPK2_1)
   6-hydroxymethyl dihydropterin + ATP => 6-hydroxymethyl-dihydropterin pyrophosphate + AMP + H+  (cytosol)
   Genes: YH_bin_36_GM001640

3. Nucleotide phosphatase (NP1_1)
   Nicotinate D-ribonucleoside + Phosphate <=> Nicotinate + Alpha-D-Ribose 1-phosphate + H+  (cytosol)

4. Hydrogen peroxide reductase (thioredoxin) (THIORDXi), EC 1.11.1.15, 1.11.1.16
   Hydrogen peroxide + Reduced thioredoxin => 2 H2O + Oxidized thioredoxin  (cytosol)
   Genes: YH_bin_36_GM000270 or YH_bin_36_GM000301 or (YH_bin_36_GM000270 and YH_bin_36_GM000301)
   MetaNetX MNXR104815